AGORA2 Veillonella parvula ATCC 17745: Urea cycle
Organism: Veillonella parvula ATCC 17745
7 reactions and 8 genes.

- N(2)-acetyl-L-ornithine + H2O <=> Acetate + Ornithine in the cytosol. Acetylornithine deacetylase, reversible (EC 3.5.1.14, 3.5.1.16), encoded by 686660.3.1835_8.peg. MetaNetX MNXR30607.
- L-arginine + Glycine <=> guanidinoacetic acid + Ornithine in the cytosol. Glycine Amidinotransferase, Cytosolic (EC 2.1.4.1), encoded by HMPREF1035_RS06760. MetaNetX MNXR100312.
- Carbamoyl phosphate + Ornithine <=> L-citrulline + H+ + phosphate in the cytosol. ornithine carbamoyltransferase (EC 2.1.3.3), encoded by 686660.3.1838_21.peg. MetaNetX MNXR51003.
- H+ + Ornithine => CO2 + Putrescine in the cytosol. Ornithine Decarboxylase (EC 4.1.1.17), encoded by WP_004696038.1 or HMPREF1035_RS08205. Rhea 22967; KEGG R00670; MetaNetX MNXR102209.
- S-Adenosylmethioninamine + Putrescine => 5-Methylthioadenosine + H+ + Spermidine in the cytosol. Spermidine Synthase (EC 2.5.1.16), encoded by WP_004695340.1 or HMPREF1035_RS06540. KEGG R01920; MetaNetX MNXR95860.
- 2-acetamido-5-oxopentanoate + NADP+ + phosphate <=> N-acetyl-L-gamma-glutamyl phosphate(3-) + H+ + NADPH in the cytosol. N-acetyl-g-glutamyl-phosphate reductase (EC 1.2.1.38), encoded by 686660.3.1836_5.peg. MetaNetX MNXR571.
- L-Glutamate 5-semialdehyde => 1-Pyrroline-5-carboxylate + H2O + H+ in the cytosol. L-Glutamate 5-Semialdehyde Dehydratase (Spontaneous), no gene assigned. Rhea 28237; KEGG R03314; MetaNetX MNXR99897.

Genes: 686660.3.1835_8.peg, 686660.3.1836_5.peg, HMPREF1035_RS06760, 686660.3.1838_21.peg, WP_004696038.1, HMPREF1035_RS08205, WP_004695340.1, HMPREF1035_RS06540